Vitamin B2 metabolism in Lachnoclostridium nov ERR1022430
Subsystem of AGORA2 Lachnoclostridium nov ERR1022430, a genome-scale metabolic model of Lachnoclostridium nov ERR1022430, version 2.01. It holds 4 reactions and 7 genes.
Reactions are grouped by the subsystem they have in other AGORA2 strains.

1. GTP diphosphokinase (GTPDPK), EC 2.7.6.5
   ATP + GTP -> AMP + Guanosine 3-diphosphate 5-triphosphate + H+  (cytoplasm)
   Genes: ERR1022430.contigs.RAST.CDS.1374 or ERR1022430.contigs.RAST.CDS.2146 or ERR1022430.contigs.RAST.CDS.1451 or ERR1022430.contigs.RAST.CDS.603

2. 5-Nucleotidase (dTMP) (NTD5_a), EC 3.1.3.35, 3.1.3.5, 3.1.3.89
   H2O + NMN -> phosphate + N-Ribosylnicotinamide  (cytoplasm)
   Genes: ERR1022430.contigs.RAST.CDS.4851 or ERR1022430.contigs.RAST.CDS.2576

3. Riboflavin Kinase (RBFK), EC 2.7.1.26
   ATP + Riboflavin -> ADP + FMN + H+  (cytoplasm)
   Genes: ERR1022430.contigs.RAST.CDS.452 and ERR1022430.contigs.RAST.CDS.452

4. FMN Adenylyltransferase (FMNAT), EC 2.7.7.2
   ATP + FMN + H+ -> FAD + Diphosphate  (cytoplasm)
   Genes: ERR1022430.contigs.RAST.CDS.452 and ERR1022430.contigs.RAST.CDS.452

Genes: ERR1022430.contigs.RAST.CDS.452, ERR1022430.contigs.RAST.CDS.1374, ERR1022430.contigs.RAST.CDS.2146, ERR1022430.contigs.RAST.CDS.1451, ERR1022430.contigs.RAST.CDS.603, ERR1022430.contigs.RAST.CDS.4851, ERR1022430.contigs.RAST.CDS.2576